# Streptomycin biosynthesis - Neisseria meningitidis 510612 (serogroup A)
KEGG pathway nmx00521
Organism: Neisseria meningitidis 510612 (serogroup A) (Prokaryotes > Bacteria > Betaproteobacteria > Neisseria)
Genes are placed on KEGG's reference pathway by orthology. The organism may not use every step.
Only part of this genome's gene assignments is listed here.
Class: Metabolism > Biosynthesis of other secondary metabolites

dTDP-L-Rha biosynthesis, Glc-1P => dTDP-L-Rha (module M00793, complete in this genome):
Step 1: D-Glucose 1-phosphate => dTDP-glucose. dTTP + D-Glucose 1-phosphate <=> Diphosphate + dTDP-glucose (R02328, EC 2.7.7.24). Catalysed by glucose-1-phosphate thymidylyltransferase: rfbA1 (NMA510612_0200), rfbA2 (NMA510612_0217).
Step 2: dTDP-glucose => dTDP-4-oxo-6-deoxy-D-glucose. dTDP-glucose <=> dTDP-4-oxo-6-deoxy-D-glucose + H2O (R06513, EC 4.2.1.46). Catalysed by dTDP-glucose 4,6-dehydratase: rfbB1 (NMA510612_0201), rfbB2 (NMA510612_0216).
Step 3: dTDP-4-oxo-6-deoxy-D-glucose <=> dTDP-4-dehydro-beta-L-rhamnose (R06514, EC 5.1.3.13). Catalysed by dTDP-4-dehydrorhamnose 3,5-epimerase: rfbC1 (NMA510612_0199), rfbC2 (NMA510612_0218).
Step 4: dTDP-4-dehydro-beta-L-rhamnose => dTDP-L-rhamnose. dTDP-L-rhamnose + NADP+ <=> dTDP-4-dehydro-beta-L-rhamnose + NADPH + H+ (R02777, EC 1.1.1.133). Catalysed by dTDP-4-dehydrorhamnose reductase: rfbD (NMA510612_1083).

Further reactions:
  D-Glucose 1-phosphate <=> D-Glucose 6-phosphate (R08639, EC 5.4.2.2). Catalysed by phosphomannomutase / phosphoglucomutase: pgm (NMA510612_1122).
  D-Glucose => D-Glucose 6-phosphate. ATP + D-Glucose <=> ADP + D-Glucose 6-phosphate (R00299, EC 2.7.1.2). Catalysed by glucokinase: glk (NMA510612_1782).

Modules complete in this genome:
  dTDP-L-Rha biosynthesis, Glc-1P => dTDP-L-Rha (M00793)
